AGORA2 Bacillus cereus H3081 97: Pyrimidine synthesis
Organism: Bacillus cereus H3081 97
23 reactions and 41 genes.

1. Carbamoyl-Phosphate Synthase (Glutamine-Hydrolysing) (CBPS), EC 6.3.5.5
   2 ATP + L-glutamine + Water + Bicarbonate -> 2 ADP + Carbamoyl phosphate + L-glutamate + 2 proton + hydrogenphosphate  (cytosol)
   Genes: (WP_000828682.1 or BCH308197_RS16830) and (BCH308197_RS16825 or WP_001126110.1)
   Rhea 18636; KEGG R00575; MetaNetX MNXR96485

2. aspartate carbamoyltransferase (ASPCT), EC 2.1.3.2
   L-aspartate + Carbamoyl phosphate -> N-Carbamoyl-L-aspartate + proton + hydrogenphosphate  (cytosol)
   Genes: BCH308197_RS16840 or WP_000018849.1
   Rhea 20016; KEGG R01397; MetaNetX MNXR96080

3. Dihydroorotase (DHORTS), EC 3.5.2.3
   (S)-dihydroorotate + Water <-> N-Carbamoyl-L-aspartate + proton  (cytosol)
   Genes: (BCH308197_RS16835 or WP_001993542.1 or WP_001108356.1) or (WP_000887529.1 or BCH308197_RS13960)
   Rhea 24299; KEGG R01993; MetaNetX MNXR97428

4. CTP Synthase (Glutamine) (CTPS2), EC 6.3.4.2
   ATP + L-glutamine + Water + UTP -> ADP + CTP + L-glutamate + 2 proton + hydrogenphosphate  (cytosol)
   Genes: (WP_000846583.1 or BCH308197_RS12680) or (BCH308197_RS19260 or WP_000412327.1)
   Rhea 26429; KEGG R00573; MetaNetX MNXR96945

5. dihydoorotic acid dehydrogenase (quinone8) (DHORD2), EC 1.3.5.2
   (S)-dihydroorotate + Ubiquinone-8 -> Orotate + Ubiquinol-8  (cytosol)
   Genes: (BCH308197_RS16815 and BCH308197_RS16820) or (WP_001081057.1 or WP_000983358.1)
   MetaNetX MNXR68704

6. Orotidine-5-phosphate pyrophosphate phosphoribosyltransferase (OROTPT), EC 2.4.2.10
   Orotate + 5-Phospho-alpha-D-ribose 1-diphosphate -> Orotidine 5-phosphate + Diphosphate  (cytosol)
   Genes: (BCH308197_RS16805 or BCH308197_RS24585 or WP_000711452.1 or WP_000417033.1) or (WP_000879021.1 or BCH308197_RS03335)
   MetaNetX MNXR69599

7. Orotidine-5-Phosphate Decarboxylase (OMPDC), EC 4.1.1.23
   proton + Orotidine 5-phosphate -> Carbon dioxide + UMP  (cytosol)
   Genes: WP_000083493.1 or BCH308197_RS16810
   Rhea 11599; KEGG R00965; MetaNetX MNXR102190

8. dihydroorotic acid (menaquinone-8) (DHORD5), EC 1.3.5.2
   (S)-dihydroorotate + Menaquinone 8 -> Menaquinol 8 + Orotate  (cytosol)
   Genes: (BCH308197_RS16820 and BCH308197_RS16815) or (WP_001081057.1 or WP_000983358.1)
   MetaNetX MNXR26702

9. Uridine Kinase (ATP:Uridine) (URIK1), EC 2.7.1.213, 2.7.1.48
   ATP + Uridine -> ADP + proton + UMP  (cytosol)
   Genes: BCH308197_RS13025 or (BCH308197_RS05155 or WP_000537087.1 or BCH308197_RS04915 or WP_000107744.1 or WP_001992544.1 or WP_043896775.1)
   KEGG R00964; MetaNetX MNXR105162

10. cytidine kinase (dCTP:Cytidine) (URIK10), EC 2.7.1.48
   Cytidine + dCTP -> CMP + dCDP + proton  (cytosol)
   Genes: BCH308197_RS13025
   MetaNetX MNXR73903

11. cytidine kinase (dUTP:Cytidine) (URIK11), EC 2.7.1.48
   Cytidine + dUTP -> CMP + dUDP + proton  (cytosol)
   Genes: BCH308197_RS13025
   MetaNetX MNXR73904

12. cytidine kinase (dATP:Cytidine) (URIK12), EC 2.7.1.48
   Cytidine + dATP -> CMP + dADP + proton  (cytosol)
   Genes: BCH308197_RS13025
   MetaNetX MNXR59265

13. cytidine kinase (dGTP:Cytidine) (URIK13), EC 2.7.1.48
   Cytidine + dGTP -> CMP + dGDP + proton  (cytosol)
   Genes: BCH308197_RS13025
   MetaNetX MNXR73843

14. cytidine kinase (dTTP:Cytidine) (URIK14), EC 2.7.1.48
   Cytidine + dTTP -> CMP + dTDP + proton  (cytosol)
   Genes: BCH308197_RS13025
   MetaNetX MNXR73844

15. uridine kinase (GTP:Uridine) (URIK2), EC 2.7.1.48
   GTP + Uridine -> GDP + proton + UMP  (cytosol)
   Genes: BCH308197_RS13025 or (WP_000537087.1 or BCH308197_RS05155 or WP_000107744.1 or WP_001992544.1 or BCH308197_RS04915 or WP_043896775.1)
   KEGG R00968; MetaNetX MNXR105163

16. uridine kinase (ITP:Uridine) (URIK3), EC 2.7.1.48
   ITP(3-) + Uridine -> proton + IDP(3-) + UMP  (cytosol)
   Genes: BCH308197_RS13025 or (BCH308197_RS05155 or WP_000537087.1 or BCH308197_RS04915 or WP_001992544.1 or WP_000107744.1 or WP_043896775.1)
   KEGG R00970; MetaNetX MNXR105164

17. uridine kinase (UTP:Uridine) (URIK4), EC 2.7.1.48
   Uridine + UTP -> proton + UDP + UMP  (cytosol)
   Genes: BCH308197_RS13025
   MetaNetX MNXR73712

18. uridine kinase (dCTP:Uridine) (URIK5), EC 2.7.1.48
   dCTP + Uridine -> dCDP + proton + UMP  (cytosol)
   Genes: BCH308197_RS13025
   MetaNetX MNXR73895

19. uridine kinase (dUTP:Uridine) (URIK6), EC 2.7.1.48
   dUTP + Uridine -> dUDP + proton + UMP  (cytosol)
   Genes: BCH308197_RS13025
   MetaNetX MNXR73896

20. uridine kinase (dATP:Uridine) (URIK7), EC 2.7.1.48
   dATP + Uridine -> dADP + proton + UMP  (cytosol)
   Genes: BCH308197_RS13025
   MetaNetX MNXR59266

21. uridine kinase (dGTP:Uridine) (URIK8), EC 2.7.1.48
   dGTP + Uridine -> dGDP + proton + UMP  (cytosol)
   Genes: BCH308197_RS13025
   MetaNetX MNXR73814

22. uridine kinase (dTTP:Uridine) (URIK9), EC 2.7.1.48
   dTTP + Uridine -> dTDP + proton + UMP  (cytosol)
   Genes: BCH308197_RS13025
   MetaNetX MNXR73845

23. yUMP synthetase (YUMPS), EC 4.2.1.70
   alpha-D-Ribose 5-phosphate + uracil <-> Water + Pseudouridine 5-phosphate  (cytosol)
   Genes: ((BCH308197_RS22415 or BCH308197_RS04215 or BCH308197_RS23860) and unknown gene) or (BCH308197_RS20285 and unknown gene and (BCH308197_RS25200 or WP_000440555.1) and unknown gene and BCH308197_RS16855 and unknown gene)
   MetaNetX MNXR70083

Genes: BCH308197_RS16840, WP_000018849.1, WP_000828682.1, BCH308197_RS16830, BCH308197_RS16825, WP_001126110.1, WP_000846583.1, BCH308197_RS12680, BCH308197_RS19260, WP_000412327.1, BCH308197_RS16815, BCH308197_RS16820, WP_001081057.1, WP_000983358.1, BCH308197_RS16835, WP_001993542.1, WP_001108356.1, WP_000887529.1, BCH308197_RS13960, WP_000083493.1, BCH308197_RS16810, BCH308197_RS16805, BCH308197_RS24585, WP_000711452.1, WP_000417033.1, WP_000879021.1, BCH308197_RS03335, BCH308197_RS13025, BCH308197_RS05155, WP_000537087.1, BCH308197_RS04915, WP_000107744.1, WP_001992544.1, WP_043896775.1, BCH308197_RS22415, BCH308197_RS04215, BCH308197_RS23860, BCH308197_RS20285, BCH308197_RS25200, WP_000440555.1, BCH308197_RS16855